Anthocyanin biosynthesis in Lactobacillus gasseri
Subsystem of Lactobacillus gasseri MV-22 (Tjmoutinho/Lactobacillus), a genome-scale metabolic model of Lactobacillus gasseri. It holds 6 reactions and 1 gene.
The model file names no subsystems; reactions are grouped by the subsystem or pathway that their identifiers have in BiGG, VMH, KEGG or MetaCyc, so a group may be only a fragment of its pathway.

1. hydroxycinnamoyl-CoA:anthocyanidin 3,5-diglucoside 5-O-glucoside-6'''-O-hydroxycinnamoyltransferase, EC 2.3.1.153
   4-Coumaroyl-CoA + Pelargonin ⇌ CoA + Pelargonidin 3-O-beta-D-glucoside 5-O-(6-coumaroyl-beta-D-glucoside)  (cytosol)
   Genes: 559301_._5_._peg_._1453

2. hydroxycinnamoyl-CoA:anthocyanidin 3,5-diglucoside 5-O-glucoside-6'''-O-hydroxycinnamoyltransferase, EC 2.3.1.153
   Caffeoyl-CoA + Cyanin ⇌ CoA + Cyanidin 3-glucoside 5-caffeoylglucoside  (cytosol)
   Genes: 559301_._5_._peg_._1453

3. hydroxycinnamoyl-CoA:anthocyanidin 3,5-diglucoside 5-O-glucoside-6'''-O-hydroxycinnamoyltransferase, EC 2.3.1.153
   Caffeoyl-CoA + Delphin ⇌ CoA + Delphinidin 3-glucoside 5-caffoyl-glucoside  (cytosol)
   Genes: 559301_._5_._peg_._1453

4. hydroxycinnamoyl-CoA:anthocyanidin 3,5-diglucoside 5-O-glucoside-6'''-O-hydroxycinnamoyltransferase, EC 2.3.1.153
   4-Coumaroyl-CoA + Delphin ⇌ CoA + Delphinidin 3-O-beta-D-glucoside 5-O-(6-coumaroyl-beta-D-glucoside)  (cytosol)
   Genes: 559301_._5_._peg_._1453

5. hydroxycinnamoyl-CoA:anthocyanidin 3,5-diglucoside 5-O-glucoside-6'''-O-hydroxycinnamoyltransferase, EC 2.3.1.153
   Caffeoyl-CoA + Pelargonin ⇌ CoA + Pelargonidin 3-glucoside 5-caffeoylglucoside  (cytosol)
   Genes: 559301_._5_._peg_._1453

6. hydroxycinnamoyl-CoA:anthocyanidin 3,5-diglucoside 5-O-glucoside-6'''-O-hydroxycinnamoyltransferase, EC 2.3.1.153
   4-Coumaroyl-CoA + Cyanin ⇌ CoA + Cyanidin 3-O-beta-D-glucoside 5-O-(6-coumaroyl-beta-D-glucoside)  (cytosol)
   Genes: 559301_._5_._peg_._1453